One subsystem of Path2Models BMID000000140421, a genome-scale metabolic model of Acidithiobacillus ferrooxidans (strain ATCC 53993): 17 reactions and 24 genes.
The model assigns no subsystems; reactions are grouped by the KEGG pathway of their KEGG reaction, so a group may be only a fragment of its pathway. Arrows are two-way because the pipeline did not curate directions.

- CO(2) + D-ribulose 5-phosphate(2-) + NADPH ⇌ 6-phosphonatooxy-D-gluconate + NADP(+) in the intracellular. 6-phospho-D-gluconate:NADP+ 2-oxidoreductase (decarboxylating) (EC 1.1.1.-, 1.1.1.44), encoded by Lferr_1689 or MetaCyc_GHE0_1721_MONOMER.
- H(+) + 6-O-phosphono-D-glucono-1,5-lactone + NADPH ⇌ NADP(+) + beta-D-glucose 6-phosphate(2-) in the intracellular. D-glucose-6-phosphate:NADP+ 1-oxidoreductase (EC 1.1.1.49), encoded by Lferr_1690 or MetaCyc_GHE0_1722_MONOMER.
- CO(2) + 2-oxoglutarate + NADPH ⇌ NADP(+) + isocitrate(3-) in the intracellular. Isocitrate:NADP+ oxidoreductase (decarboxylating) (EC 1.1.1.42), encoded by Lferr_0586.
- H(+) + glutathione disulfide(2-) + NADPH ⇌ NADP(+) + 2 glutathione in the intracellular. glutathione:NADP+ oxidoreductase (EC 1.6.4.2, 1.8.1.7), encoded by Lferr_0536 or MetaCyc_GHE0_543_MONOMER.
- H(+) + glutathione + ADP + phosphate ⇌ glycine + ATP + L-gamma-glutamyl-L-cysteinate(1-) in the intracellular. gamma-L-glutamyl-L-cysteine:glycine ligase (ADP-forming) (EC 6.3.2.3), encoded by Lferr_2670 or MetaCyc_GHE0_2720_MONOMER.
- H(+) + L-gamma-glutamyl-L-cysteinate(1-) + ADP + phosphate ⇌ ATP + L-cysteine zwitterion + L-glutamate in the intracellular. L-glutamate:L-cysteine gamma-ligase (ADP-forming) (EC 6.3.2.2), encoded by Lferr_2671 or MetaCyc_GHE0_2721_MONOMER.
- H2O + L-cysteinylglycine ⇌ glycine + L-cysteine zwitterion in the intracellular. L-cysteinylglycine dipeptidase (EC 3.4.11.1, 3.4.11.2, 3.4.11.23, 3.4.13.-, 3.4.13.18, 3.4.13.3), encoded by Lferr_1548 or Lferr_1857 or MetaCyc_GHE0_1892_MONOMER.
- H2O + R-S-Cysteinylglycine ⇌ S-alkyl-L-cysteine + glycine in the intracellular. R04951 (EC 3.4.11.1, 3.4.11.2, 3.4.11.23, 3.4.13.-), encoded by Lferr_1548 or Lferr_1857.
- H2O + R-S-Glutathione ⇌ H(+) + R-S-Cysteinylglycine + L-glutamate in the intracellular. (5-Glutamyl)-peptide:amino-acid 5-glutamyltransferase (EC 2.3.2.2), encoded by Lferr_0928.
- H2O + glutathione ⇌ L-cysteinylglycine + L-glutamate in the intracellular. glutathione gamma-glutamylaminopeptidase (EC 2.3.2.2, 3.4.11.4, 3.4.19.13), encoded by Lferr_0928.
- H(+) + an L-amino acid + glutathione ⇌ 5-L-glutamyl amino acid + L-cysteinylglycine in the intracellular. glutathione:L-amino-acid 5-glutamyltransferase (EC 2.3.2.2), encoded by Lferr_0928 or MetaCyc_GHE0_944_MONOMER.
- H(+) + an L-amino acid + 5-oxo-L-prolinate ⇌ 5-L-glutamyl amino acid in the intracellular. (5-L-Glutamyl)-L-amino-acid 5-glutamyltransferase (cyclizing) (EC 2.3.2.4), no gene assigned.
- 2 H2O + ATP + 5-oxo-L-prolinate ⇌ H(+) + ADP + L-glutamate + phosphate in the intracellular. 5-oxo-L-proline amidohydrolase (ATP-hydrolysing) (EC 3.5.2.9), no gene assigned.
- hexyl group + R-S-Glutathione ⇌ glutathione + RX in the intracellular. RX:glutathione R-transferase (EC 2.5.1.18), encoded by Lferr_0356 or Lferr_0467 or Lferr_1190 or Lferr_2223.
- H(+) + 5'-S-methyl-5'-thioadenosine + spermine(4+) ⇌ spermidine(3+) + S-adenosylmethioninaminium in the intracellular. S-adenosylmethioninamine:spermidine 3-aminopropyltransferase (EC 2.5.1.16, 2.5.1.22), encoded by Lferr_0321 or Lferr_0335 or Lferr_1819 or MetaCyc_GHE0_337_MONOMER.
- H(+) + spermidine(3+) + 5'-S-methyl-5'-thioadenosine ⇌ putrescine + S-adenosylmethioninaminium in the intracellular. S-adenosylmethioninamine:putrescine 3-aminopropyltransferase (EC 2.5.1.16), encoded by Lferr_0321 or Lferr_0335 or Lferr_1819 or MetaCyc_GHE0_337_MONOMER.
- H(+) + 5'-S-methyl-5'-thioadenosine + aminopropylcadaverine ⇌ S-adenosylmethioninaminium + cadaverine in the intracellular. S-adenosylmethioninamine:cadaverine 3-aminopropyltransferase (EC 2.5.1.16), encoded by Lferr_0321 or Lferr_0335 or Lferr_1819.

Subsystem: Glutathione metabolism